One subsystem of EMBL GEMs Mycoplasma dispar ATCC 27140, a genome-scale metabolic model of Mycoplasma dispar ATCC 27140: 6 reactions and 1 gene.
The model file names no subsystems; reactions are grouped by the subsystem or pathway that their identifiers have in BiGG, VMH, KEGG or MetaCyc, so a group may be only a fragment of its pathway.

1. 2hh24dd hydratase
   H2O + 2-Hydroxyhepta-2-4-dienedioate → 4-Hydroxy-2-ketopimelate  (cytosol)

2. 4h2kpi Lyase, EC 4.1.2.52
   4-Hydroxy-2-ketopimelate → Pyruvate + Succinic semialdehyde  (cytosol)

3. 4 hydroxyphenylacetate 3 monooxygenase FADH2, EC 1.14.14.9
   Flavin adenine dinucleotide reduced + O2 + 4-Hydroxyphenylacetate → Flavin adenine dinucleotide oxidized + H2O + 3-4-Dihydroxyphenylacetate  (cytosol)

4. 3 4 dihydroxyphenylacetate 2 3 dioxygenase, EC 1.13.11.15
   O2 + 3-4-Dihydroxyphenylacetate → H+ + 2-Hydroxy-5-carboxymethylmuconate-Semialdehyde  (cytosol)

5. 4 carboxy 2 hydroxymuconate 6 semialdehyde dehydrogenase, EC 1.2.1.60
   H2O + Nicotinamide adenine dinucleotide + 2-Hydroxy-5-carboxymethylmuconate-Semialdehyde → 2 H+ + Nicotinamide adenine dinucleotide - reduced + 5-Carboxymethyl-2-hydroxymuconate  (cytosol)
   Genes: WP_044635557.1

6. 5 carboxymethyl 2 hydroxymuconate delta isomerase, EC 5.3.3.10
   5-Carboxymethyl-2-hydroxymuconate → 5-Carboxy-2-oxohept-3-enedioate  (cytosol)

Subsystem: 4 hydroxyphenylacetate catabolism